Organism: Mus musculus
Category: Metabolite Pathway / Metabolic

Description
A triglyceride (TG, triacylglycerol, TAG, or triacylglyceride) is an ester derived from glycerol and three fatty acids. Triglycerides are the main constituents of body fat in humans and other animals, as well as vegetable fat. They are also present in the blood to enable the bidirectional transference of adipose fat and blood glucose from the liver, and are a major component of human skin oils. (Wikipedia) De novo biosynthesis of triglycerides is also known as the phosphatidic acid pathway, and it is mainly associated with the liver and adipose tissue. All membrane-localized enzymes are coloured dark green in the image. First, dihydroxyacetone phosphate (or glycerone phosphate) from glycolysis is used by the cytosolic enzyme glycerol-3-phosphate dehydrogenase [NAD(+)] to synthesize sn-glycerol 3-phosphate. Second, the mitochondrial outer membrane enzyme glycerol-3-phosphate acyltransferase esterifies an acyl-group to the sn-1 position of sn-glycerol 3-phosphate to form 1-acyl-sn-glycerol 3-phosphate (lysophosphatidic acid or LPA). The next three steps are localized to the endoplasmic reticulum membrane. The enzyme 1-acyl-sn-glycerol-3-phosphate acyltransferase converts LPA into phosphatidic acid (1,2-diacyl-sn-glycerol 3-phosphate) by esterifying an acyl-group to the sn-2 position of the glycerol backbone. Next, magnesium-dependent phosphatidate phosphatase catalyzes the conversion of phosphatidic acid into diacylglycerol. Last, the enzyme diacylglycerol O-acyltransferase synthesizes triacylglycerol from diacylglycerol and a fatty acyl-CoA.

Proteins
Glycerol-3-phosphate dehydrogenase [NAD(+)], cytoplasmic (Gpd1, P13707)

Metabolites
Anteisoheneicosanoyl-CoA; Anteisopentadecanoyl-CoA; Coenzyme A; DG(i-20:0/a-21:0/0:0); Dihydroxyacetone phosphate; Glycerol 3-phosphate; Hydrogen Ion; Isoeicosanoyl-CoA; LysoPA(i-20:0/0:0); NAD; NADH; PA(i-20:0/a-21:0); Phosphate; TG(i-20:0/a-21:0/a-15:0); Water

Reactions among these elements
1. Dihydroxyacetone phosphate + NADH => Glycerol 3-phosphate + NAD; catalysed by Glycerol-3-phosphate dehydrogenase [NAD(+)], cytoplasmic (Gpd1)
2. Isoeicosanoyl-CoA + Glycerol 3-phosphate => Coenzyme A + LysoPA(i-20:0/0:0); catalysed by Glycerol-3-phosphate acyltransferase (Gpam)
3. LysoPA(i-20:0/0:0) + Anteisoheneicosanoyl-CoA => Coenzyme A + PA(i-20:0/a-21:0); catalysed by 1-Acyl-sn-glycerol-3-phosphate acyltransferase
4. PA(i-20:0/a-21:0) + Water => DG(i-20:0/a-21:0/0:0) + Phosphate; catalysed by Phosphatidate phosphatase
5. DG(i-20:0/a-21:0/0:0) + Anteisopentadecanoyl-CoA => TG(i-20:0/a-21:0/a-15:0) + Coenzyme A; catalysed by Diacylglycerol O-acyltransferase

References
PMID 3027100, PMID 3755721, PMID 3015943, PMID 1721057, PMID 16682971, PMID 16141072, PMID 9299423, PMID 14656967, PMID 15367102, PMID 11792863, PMID 11138012, PMID 9789033

Pathway: De Novo Triacylglycerol Biosynthesis TG(i-20:0/a-21:0/a-15:0) (SMP0147776)